Central Metabolism in an organism or community that the file does not name
Subsystem of universe_bacteria (cdanielmachado/carveme), a genome-scale metabolic model of an organism or community that the file does not name. It holds 9 reactions.
The model file names no subsystems; reactions are grouped by the subsystem or pathway that their identifiers have in BiGG, VMH, KEGG or MetaCyc, so a group may be only a fragment of its pathway.

- 3-Hydroxypropanal + H+ + NADH ⇌ 1,3-Propanediol + NAD+ in the cytosol. 1,3-propanediol dehydrogenase (EC 1.1.1.202), no gene assigned.
- (S)-2-Acetolactate + H+ + 0.5 O2 → CO2 + Diacetyl + H2O in the cytosol. Oxidative decarboxylation of acetolacate chemical, no gene assigned.
- FAD + Glycerol 3-phosphate ⇌ Dihydroxyacetone phosphate + FADH2 in the cytosol. Glycerol-3-phosphate dehydrogenase (FAD) (EC 1.1.5.3, 1.1.99.5), no gene assigned.
- Butanoyl-CoA ⇌ Isobutyryl-CoA in the cytosol. Isobutyryl-CoA mutase (EC 5.4.99.13), no gene assigned.
- Myo-Inositol + NAD+ → 2-Inosose + H+ + NADH in the cytosol. Inositol 2-dehydrogenase (EC 1.1.1.18), no gene assigned.
- Acetoacetate + Succinyl-CoA ⇌ Acetoacetyl-CoA + Succinate in the cytosol. 3-oxoacid CoA-transferase (Succinyl-CoA: acetoacetate) (EC 2.8.3.5), no gene assigned.
- 2 H+ [periplasm] + Menaquinone 8 [cytosol] + Succinate [cytosol] → Fumarate [cytosol] + 2 H+ [cytosol] + Menaquinol 8 [cytosol]. Fumarate reductase / succinate dehydrogenase (irreversible) (periplasmic, membrane potential dissipating), no gene assigned.
- ATP + Phosphate + Pyruvate → AMP + H+ + Phosphoenolpyruvate + Diphosphate in the cytosol. Pyruvate,phosphate dikinase. (EC 2.7.9.1), no gene assigned.
- Vinylacetyl-CoA ⇌ Crotonoyl-CoA in the cytosol. Vinylacetyl-CoA Delta-isomerase (EC 5.3.3.3), no gene assigned.